A KEGG organism pathway
Organism: Harpegnathos saltator (Jerdon's jumping ant) (Eukaryotes > Animals > Insects > Hymenoptera)
The steps and any description are KEGG's general ones. This genome's genes are matched to them by orthology.

## Reaction sequence 1
(1) Oxaloacetate + Acetyl-CoA => Citrate. Citrate + CoA <=> Acetyl-CoA + H2O + Oxaloacetate (R00351, EC 2.3.3.1). Catalysed by citrate synthase: 105183481, kdn (105185898).
(2) Citrate => Isocitrate. Citrate <=> cis-Aconitate + H2O (R01325, EC 4.2.1.3). Catalysed by aconitate hydratase: 105186052, 105188943. Then: Isocitrate <=> cis-Aconitate + H2O (R01900, EC 4.2.1.3). Catalysed by aconitate hydratase: 105186052, 105188943. Alternatively: Citrate <=> Isocitrate (R01324, EC 4.2.1.3). Catalysed by aconitate hydratase: 105186052, 105188943.
(3) Isocitrate => 2-Oxoglutarate. Isocitrate + NADP+ <=> Oxalosuccinate + NADPH + H+ (R01899, EC 1.1.1.42). Catalysed by isocitrate dehydrogenase: Idh (105181056). Then: Oxalosuccinate <=> 2-Oxoglutarate + CO2 (R00268, EC 1.1.1.42). Catalysed by isocitrate dehydrogenase: Idh. Alternatively: Isocitrate + NADP+ <=> 2-Oxoglutarate + CO2 + NADPH + H+ (R00267, EC 1.1.1.42). Catalysed by isocitrate dehydrogenase: Idh. Alternatively: Isocitrate + NAD+ <=> 2-Oxoglutarate + CO2 + NADH + H+ (R00709, EC 1.1.1.41). Catalysed by isocitrate dehydrogenase (NAD+): Idh3b (105180893), Idh3a (105184256), Idh3g (105188028).

## Further reactions
- 3-Methyl-2-oxobutanoic acid <=> L-Valine. L-Valine + 2-Oxoglutarate <=> 3-Methyl-2-oxobutanoic acid + L-Glutamate (R01214, EC 2.6.1.42). Catalysed by branched-chain amino acid aminotransferase: Bcat (105183034).
- (S)-3-Methyl-2-oxopentanoic acid <=> L-Isoleucine. L-Isoleucine + 2-Oxoglutarate <=> (S)-3-Methyl-2-oxopentanoic acid + L-Glutamate (R02199, EC 2.6.1.42). Catalysed by branched-chain amino acid aminotransferase: Bcat.
- N-Acetylornithine => L-Ornithine. N-Acetylornithine + H2O <=> Acetate + L-Ornithine (R00669, EC 3.5.1.14). Catalysed by aminoacylase: 105183201, 105183202, 105191364.
- 2-Oxoglutarate <=> L-Glutamate. L-Alanine + 2-Oxoglutarate <=> Pyruvate + L-Glutamate (R00258, EC 2.6.1.2). Catalysed by alanine transaminase: 105184124.
- Links 2-Oxoglutarate + L-Phenylalanine and L-Glutamate + Phenylpyruvate. L-Phenylalanine + 2-Oxoglutarate <=> Phenylpyruvate + L-Glutamate (R00694, EC 2.6.1.1). Catalysed by aspartate aminotransferase, cytoplasmic: Got1 (105184626); aspartate aminotransferase, mitochondrial: Got2 (105191173).
- Links 2-Oxoglutarate + L-Tyrosine and L-Glutamate + 3-(4-Hydroxyphenyl)pyruvate. L-Tyrosine + 2-Oxoglutarate <=> 3-(4-Hydroxyphenyl)pyruvate + L-Glutamate (R00734, EC 2.6.1.1). Catalysed by aspartate aminotransferase, cytoplasmic: Got1; aspartate aminotransferase, mitochondrial: Got2.
- 2-Oxoglutarate => Succinyl-CoA. 2-Oxoglutarate + CoA + NAD+ <=> Succinyl-CoA + CO2 + NADH + H+ (R08549, EC 1.2.1.105). Catalysed by 2-oxoglutarate dehydrogenase E1 component: Nc73EF (105184187), 105191778; dihydrolipoyl dehydrogenase: 105181675; 2-oxoglutarate dehydrogenase E2 component (dihydrolipoamide succinyltransferase): 105187316.
- 2-Oxoadipate => Glutaryl-CoA. 2-Oxoadipate + CoA + NAD+ <=> Glutaryl-CoA + CO2 + NADH + H+ (R01933, EC 1.2.1.-). Catalysed by dihydrolipoyl dehydrogenase: 105181675; 2-oxoglutarate dehydrogenase E2 component (dihydrolipoamide succinyltransferase): 105187316; 2-oxoadipate dehydrogenase E1 component: 105187265.
- 2-Oxoadipate <=> L-2-Aminoadipate. L-2-Aminoadipate + 2-Oxoglutarate <=> 2-Oxoadipate + L-Glutamate (R01939, EC 2.6.1.39). Catalysed by kynurenine/2-aminoadipate aminotransferase: 105188712, 105191261.
- Pyruvate => Acetyl-CoA. Pyruvate + CoA + NAD+ <=> Acetyl-CoA + CO2 + NADH + H+ (R00209, EC 1.2.1.104). Catalysed by pyruvate dehydrogenase E1 component subunit alpha: 105190929; pyruvate dehydrogenase E1 component subunit beta: Pdhb (105189496), 105189808; dihydrolipoyl dehydrogenase: 105181675; pyruvate dehydrogenase E2 component (dihydrolipoyllysine-residue acetyltransferase): 105183035, muc (105184750).
- 3-Methyl-2-oxobutanoic acid => 2-Methylpropanoyl-CoA. 3-Methyl-2-oxobutanoic acid + CoA + NAD+ <=> 2-Methylpropanoyl-CoA + CO2 + NADH + H+ (R01210, EC 1.2.1.25). Catalysed by 2-oxoisovalerate dehydrogenase E1 component subunit alpha: BckdhA (105184189); 2-oxoisovalerate dehydrogenase E1 component subunit beta: BckdhB (105192268); dihydrolipoyl dehydrogenase: 105181675; 2-oxoisovalerate dehydrogenase E2 component (dihydrolipoyl transacylase): Dbct (105183559).
- 2-Oxobutanoate <=> (S)-2-Aminobutanoate. (S)-2-Aminobutanoate + 2-Oxoglutarate <=> 2-Oxobutanoate + L-Glutamate (R10991, EC 2.6.1.42). Catalysed by branched-chain amino acid aminotransferase: Bcat.
- (S)-3-Methyl-2-oxopentanoic acid => (S)-2-Methylbutanoyl-CoA. (S)-3-Methyl-2-oxopentanoic acid + CoA + NAD+ <=> (S)-2-Methylbutanoyl-CoA + CO2 + NADH + H+ (R03171, EC 1.2.1.25). Catalysed by 2-oxoisovalerate dehydrogenase E1 component subunit alpha: BckdhA; 2-oxoisovalerate dehydrogenase E1 component subunit beta: BckdhB; dihydrolipoyl dehydrogenase: 105181675; 2-oxoisovalerate dehydrogenase E2 component (dihydrolipoyl transacylase): Dbct.
- Oxaloacetate <=> L-Aspartate. L-Aspartate + 2-Oxoglutarate <=> Oxaloacetate + L-Glutamate (R00355, EC 2.6.1.1). Catalysed by aspartate aminotransferase, cytoplasmic: Got1; aspartate aminotransferase, mitochondrial: Got2.
- 4-Methyl-2-oxopentanoate <=> L-Leucine. L-Leucine + 2-Oxoglutarate <=> 4-Methyl-2-oxopentanoate + L-Glutamate (R01090, EC 2.6.1.42). Catalysed by branched-chain amino acid aminotransferase: Bcat.
- 4-Methyl-2-oxopentanoate => 3-Methylbutanoyl-CoA. 4-Methyl-2-oxopentanoate + CoA + NAD+ <=> 3-Methylbutanoyl-CoA + CO2 + NADH + H+ (R01651, EC 1.2.1.25). Catalysed by 2-oxoisovalerate dehydrogenase E1 component subunit alpha: BckdhA; 2-oxoisovalerate dehydrogenase E1 component subunit beta: BckdhB; dihydrolipoyl dehydrogenase: 105181675; 2-oxoisovalerate dehydrogenase E2 component (dihydrolipoyl transacylase): Dbct.
- L-Alanine <=> Pyruvate. L-Alanine + Glyoxylate <=> Pyruvate + Glycine (R00369, EC 2.6.1.44). Catalysed by alanine-glyoxylate transaminase / serine-glyoxylate transaminase / serine-pyruvate transaminase: Agxt (105183838).
- Links 2-Oxo-5-methylthiopentanoic acid and Homomethionine. 2-Oxo-5-methylthiopentanoic acid + L-Amino acid <=> Homomethionine + 2-Oxo acid (R08622, EC 2.6.1.-). Catalysed by branched-chain amino acid aminotransferase: Bcat.
- Links 2-Oxo-6-methylthiohexanoic acid and Dihomomethionine. 2-Oxo-6-methylthiohexanoic acid + L-Amino acid <=> Dihomomethionine + 2-Oxo acid (R08626, EC 2.6.1.-). Catalysed by branched-chain amino acid aminotransferase: Bcat.

This pathway is 2-Oxocarboxylic acid metabolism - Harpegnathos saltator (Jerdon's jumping ant).
KEGG pathway hst01210
Class: Pathway map

2-Oxocarboxylic acids, also called 2-oxo acids and alpha-keto acids, are the most elementary set of metabolites that includes pyruvate (2-oxopropanoate), 2-oxobutanoate, oxaloacetate (2-oxosuccinate) and 2-oxoglutarate. This diagram illustrates the architecture of chain extension and modification reaction modules for 2-oxocarboxylic acids. The chain extension module RM001 is a tricarboxylic pathway where acetyl-CoA derived carbon is used to extend the chain length by one. The chain modification modules RM002 (including RM032) and RM033, together with a reductive amination step (RC00006 or RC00036), generate basic and branched-chain amino acids, respectively. The modification module RM030 is used in the biosynthesis of glucosinolates, a class of plant secondary metabolites, for conversion to oxime followed by addition of thio-glucose moiety. Furthermore, the chain extension from 2-oxoadipate to 2-oxosuberate is followed by coenzyme B biosynthesis in methonogenic archaea.

## Modules complete in this genome
- Citrate cycle, first carbon oxidation, oxaloacetate => 2-oxoglutarate (M00010)
- Citrate cycle, second carbon oxidation, 2-oxoglutarate => oxaloacetate (M00011)
- Pyruvate oxidation, pyruvate => acetyl-CoA (M00307)

## Related pathways
- Citrate cycle (TCA cycle); Arginine biosynthesis; Alanine, aspartate and glutamate metabolism; Glycine, serine and threonine metabolism; Cysteine and methionine metabolism; Valine, leucine and isoleucine biosynthesis; Lysine degradation; Pyruvate metabolism; Propanoate metabolism
